One subsystem of AGORA2 Arcobacter butzleri RM4018, a genome-scale metabolic model of Arcobacter butzleri RM4018, version 2.01: 7 reactions and 4 genes.

1. Deoxycytidine Deaminase, EC 3.5.4.5
   Deoxycytidine + Water + proton => Deoxyuridine + Ammonium  (cytosol)
   Genes: g.1095.peg.1419

2. Dihydropyrimidinase (5, 6-Dihydrouracil), EC 3.5.2.2
   5,6-dihydrouracil + Water => N-carbamoyl-beta-alaninate + proton  (cytosol)
   Genes: g.1095.peg.676

3. Dihydropyrimidinase (Dihydrothymine), EC 3.5.2.2
   5,6-dihydrothymine + Water => 3-Ureidoisobutyrate + proton  (cytosol)
   Genes: g.1095.peg.676

4. DUTP Diphosphatase, EC 3.6.1.-, 3.6.1.23, 3.6.1.9
   dUTP + Water => dUMP + proton + Diphosphate  (cytosol)
   Genes: g.1095.peg.283

5. 5-Nucleotidase (dUMP), EC 3.1.3.5, 3.1.3.89
   dUMP + Water => Deoxyuridine + hydrogenphosphate  (cytosol)
   Genes: g.1095.peg.1158

6. 5-Nucleotidase (CMP), EC 3.1.3.5, 3.1.3.91
   CMP + Water => Cytidine + hydrogenphosphate  (cytosol)

7. Cytidine Deaminase, EC 3.5.4.5
   Cytidine + Water + proton => Ammonium + Uridine  (cytosol)
   Genes: g.1095.peg.1419

Subsystem: Pyrimidine catabolism